# Bacterial chemotaxis - Chromobacterium sp. Rain0013
KEGG pathway chru02030
Organism: Chromobacterium sp. Rain0013 (Prokaryotes > Bacteria > Betaproteobacteria > Chromobacterium)
Genes are placed on KEGG's reference pathway by orthology. The organism may not use every step.
Only part of this genome's gene assignments is listed here.
Class: Cellular Processes > Cell motility

## Interactions and regulation (reference wiring, genes placed by orthology)
* Key: -> activation, -| inhibition, => induced expression, =| repressed expression, --- binding, -+- dissociation, ..> indirect effect, -/- lost interaction, ... state change.
* D-Ribose -> DXT74_03605 [rbsB]/DXT74_16460 [rbsB]/DXT74_16705 [rbsB]
* Dipeptide -> DXT74_14330 [dppA]

## Genes
* DXT74_14510: protein-glutamate O-methyltransferase CheR [K00575; EC 2.1.1.80]
* motA (DXT74_17065): flagellar motor stator protein MotA [K02556]
* DXT74_20050: chemoreceptor glutamine deamidase CheD [K03411; EC 3.5.1.44]
* DXT74_14515: chemotaxis response regulator protein-glutamate methylesterase [K03412; EC 3.1.1.61, 3.5.1.44]
* DXT74_20115: protein phosphatase CheZ [K03414]
* DXT74_03605: ABC transporter [K10439]
* DXT74_16460: sugar ABC transporter substrate-binding protein [K10439]
* DXT74_16705: ribose ABC transporter substrate-binding protein RbsB [K10439]
* DXT74_14330: ABC transporter substrate-binding protein [K12368]
